One subsystem of halo_metacyc_kegg (Halo-GEM), a genome-scale metabolic model of an organism that the file does not name: 4 reactions and 1 gene.

1. Cortolone:NAD+ oxidoreductase, EC 1.1.1.53
   Tetrahydrocortisone + NADH + H+ => cortolone + NAD+  (system)
   Genes: TD01GL000777

2. Cortol:NAD+ oxidoreductase, EC 1.1.1.53
   Urocortisol + NADH + H+ => cortol + NAD+  (system)
   Genes: TD01GL000777

3. 3alpha,20alpha,21-Trihydroxy-5beta-pregnane-11-one:NAD+ oxidoreductase, EC 1.1.1.53
   3alpha,21-Dihydroxy-5beta-pregnane-11,20-dione + NADH + H+ => 3alpha,20alpha,21-Trihydroxy-5beta-pregnan-11-one + NAD+  (system)
   Genes: TD01GL000777

4. Pregnanediol:NAD+ oxidoreductase, EC 1.1.1.53
   Pregnanediol + NAD+ <=> Pregnanolone + NADH + H+  (system)
   Genes: TD01GL000777

Subsystem: Steroid hormone biosynthesis